Recon3D_consistent (saracardoso/Metabolic_Models): Threonine and Lysine Metabolism
Organism: Homo sapiens
4 reactions and 5 genes.
The model file names no subsystems; reactions are grouped by the subsystem or pathway that their identifiers have in BiGG, VMH, KEGG or MetaCyc, so a group may be only a fragment of its pathway.

1. Homoserine kinase (HSK), EC 2.7.1.39
   ATP + L-Homoserine -> ADP + H+ + O-Phospho-L-homoserine  (cytosol)

2. Threonine synthase (THRS), EC 4.2.3.1
   H2O + O-Phospho-L-homoserine -> Phosphate + L-Threonine  (cytosol)
   Genes: THNSL1

3. Threonine aldolase (THRA), EC 4.1.2.5, 4.1.2.48
   L-Threonine -> Acetaldehyde + Glycine  (cytosol)

4. 2 Oxobutanoate dehydrogenase (OBDHm)
   2-Oxobutanoate + CoA + NAD+ <-> CO2 + NADH + Propanoyl-CoA  (mitochondria)
   Genes: BCKDHA and BCKDHB and DLD and DBT

Genes: THNSL1, BCKDHA, BCKDHB, DLD, DBT